Carbon metabolism - Tolumonas auensis
KEGG pathway tau01200
Organism: Tolumonas auensis (Prokaryotes > Bacteria > other Gammaproteobacteria > Tolumonas)
Projected from a reference pathway through KEGG orthologs, so not all of it need apply to this organism.
Class: Pathway map

## Glycolysis (Embden-Meyerhof pathway), glucose => pyruvate (module M00001, complete in this genome)
1. alpha-D-Glucose => alpha-D-Glucose 6-phosphate. ATP + alpha-D-Glucose <=> ADP + alpha-D-Glucose 6-phosphate (R01786, EC 2.7.1.2). Catalysed by glucokinase: Tola_1021; glucokinase: Tola_1900. Alternatively: Polyphosphate + alpha-D-Glucose <=> Polyphosphate + alpha-D-Glucose 6-phosphate (R02189, EC 2.7.1.63). Catalysed by polyphosphate glucokinase: Tola_2392.
2. alpha-D-Glucose 6-phosphate <=> D-Fructose 6-phosphate (R13199, EC 5.3.1.9). Catalysed by glucose-6-phosphate isomerase: Tola_0281.
3. D-Fructose 6-phosphate => D-Fructose 1,6-bisphosphate. ATP + D-Fructose 6-phosphate <=> ADP + D-Fructose 1,6-bisphosphate (R00756, EC 2.7.1.11). Catalysed by 6-phosphofructokinase 1: Tola_1457; 6-phosphofructokinase 2: Tola_0407.
4. D-Fructose 1,6-bisphosphate <=> Glycerone phosphate + D-Glyceraldehyde 3-phosphate. Reaction R01068. No gene is listed for this step.
5. Glycerone phosphate <=> D-Glyceraldehyde 3-phosphate. D-Glyceraldehyde 3-phosphate <=> Glycerone phosphate (R01015, EC 5.3.1.1). Catalysed by triosephosphate isomerase (TIM): Tola_1458.
6. D-Glyceraldehyde 3-phosphate <=> 3-Phospho-D-glyceroyl phosphate. D-Glyceraldehyde 3-phosphate + Orthophosphate + NAD+ <=> 3-Phospho-D-glyceroyl phosphate + NADH + H+ (R01061, EC 1.2.1.12). Catalysed by glyceraldehyde 3-phosphate dehydrogenase (phosphorylating): Tola_2698.
7. 3-Phospho-D-glyceroyl phosphate <=> 3-Phospho-D-glycerate. ATP + 3-Phospho-D-glycerate <=> ADP + 3-Phospho-D-glyceroyl phosphate (R01512, EC 2.7.2.3). Catalysed by phosphoglycerate kinase: Tola_1257.
8. 3-Phospho-D-glycerate <=> 2-Phospho-D-glycerate. 2-Phospho-D-glycerate <=> 3-Phospho-D-glycerate (R01518, EC 5.4.2.12). Catalysed by 2,3-bisphosphoglycerate-independent phosphoglycerate mutase: Tola_0506.
9. 2-Phospho-D-glycerate <=> Phosphoenolpyruvate. 2-Phospho-D-glycerate <=> Phosphoenolpyruvate + H2O (R00658, EC 4.2.1.11). Catalysed by enolase 1/2/3: Tola_2742.
10. Phosphoenolpyruvate => Pyruvate. ATP + Pyruvate <=> ADP + Phosphoenolpyruvate (R00200, EC 2.7.1.40). Catalysed by pyruvate kinase: Tola_0603.

## Citrate cycle (TCA cycle, Krebs cycle) (module M00009, complete in this genome)
1. Acetyl-CoA + Oxaloacetate <=> Citrate. Citrate + CoA <=> Acetyl-CoA + H2O + Oxaloacetate (R00351, EC 2.3.3.1). Catalysed by citrate synthase: Tola_2230.
2. Citrate => Isocitrate. Citrate <=> cis-Aconitate + H2O (R01325, EC 4.2.1.3). Catalysed by aconitate hydratase 2 / 2-methylisocitrate dehydratase: Tola_2562. Then: Isocitrate <=> cis-Aconitate + H2O (R01900, EC 4.2.1.3). Catalysed by aconitate hydratase 2 / 2-methylisocitrate dehydratase: Tola_2562. Alternatively: Citrate <=> Isocitrate (R01324, EC 4.2.1.3). Catalysed by aconitate hydratase 2 / 2-methylisocitrate dehydratase: Tola_2562.
3. Isocitrate => 2-Oxoglutarate. Isocitrate + NADP+ <=> Oxalosuccinate + NADPH + H+ (R01899, EC 1.1.1.42). Catalysed by isocitrate dehydrogenase: Tola_2323. Then: Oxalosuccinate <=> 2-Oxoglutarate + CO2 (R00268, EC 1.1.1.42). Catalysed by isocitrate dehydrogenase: Tola_2323. Alternatively: Isocitrate + NADP+ <=> 2-Oxoglutarate + CO2 + NADPH + H+ (R00267, EC 1.1.1.42). Catalysed by isocitrate dehydrogenase: Tola_2323.
4. 2-Oxoglutarate + Enzyme N6-(lipoyl)lysine => [Dihydrolipoyllysine-residue succinyltransferase] S-succinyldihydrolipoyllysine. 2-Oxoglutarate + Thiamin diphosphate <=> 3-Carboxy-1-hydroxypropyl-ThPP + CO2 (R00621, EC 1.2.4.2). Catalysed by 2-oxoglutarate dehydrogenase E1 component: Tola_2229. Then: 3-Carboxy-1-hydroxypropyl-ThPP + Enzyme N6-(lipoyl)lysine <=> [Dihydrolipoyllysine-residue succinyltransferase] S-succinyldihydrolipoyllysine + Thiamin diphosphate (R03316, EC 1.2.4.2). Catalysed by 2-oxoglutarate dehydrogenase E1 component: Tola_2229. Alternatively: 2-Oxoglutarate + Enzyme N6-(lipoyl)lysine <=> [Dihydrolipoyllysine-residue succinyltransferase] S-succinyldihydrolipoyllysine + CO2 (R01700, EC 1.2.4.2). Catalysed by 2-oxoglutarate dehydrogenase E1 component: Tola_2229.
5. [Dihydrolipoyllysine-residue succinyltransferase] S-succinyldihydrolipoyllysine => Succinyl-CoA + Enzyme N6-(dihydrolipoyl)lysine. Succinyl-CoA + Enzyme N6-(dihydrolipoyl)lysine <=> CoA + [Dihydrolipoyllysine-residue succinyltransferase] S-succinyldihydrolipoyllysine (R02570, EC 2.3.1.61). Catalysed by 2-oxoglutarate dehydrogenase E2 component (dihydrolipoamide succinyltransferase): Tola_2228.
6. Enzyme N6-(dihydrolipoyl)lysine => Enzyme N6-(lipoyl)lysine. Enzyme N6-(dihydrolipoyl)lysine + NAD+ <=> Enzyme N6-(lipoyl)lysine + NADH + H+ (R07618, EC 1.8.1.4). Catalysed by dihydrolipoyl dehydrogenase: Tola_1209, Tola_2574.
7. Succinyl-CoA <=> Succinate. ATP + Succinate + CoA <=> ADP + Orthophosphate + Succinyl-CoA (R00405, EC 6.2.1.5). Catalysed by succinyl-CoA synthetase alpha subunit: Tola_2226; succinyl-CoA synthetase beta subunit: Tola_2227.
8. Succinate <=> Fumarate. Quinone + Succinate <=> Hydroquinone + Fumarate (R02164, EC 1.3.5.1). Catalysed by succinate dehydrogenase flavoprotein subunit: Tola_2490; succinate dehydrogenase iron-sulfur subunit: Tola_2491; succinate dehydrogenase subunit C: Tola_2492; succinate dehydrogenase subunit D: Tola_2493.
9. Fumarate <=> (S)-Malate. (S)-Malate <=> Fumarate + H2O (R01082, EC 4.2.1.2). Catalysed by fumarate hydratase, class I: Tola_2552; fumarate hydratase, class II: Tola_1577.
10. (S)-Malate => Oxaloacetate. (S)-Malate + NAD+ <=> Oxaloacetate + NADH + H+ (R00342, EC 1.1.1.37). Catalysed by malate dehydrogenase: Tola_2549. Alternatively: (S)-Malate + Quinone <=> Oxaloacetate + Hydroquinone (R00361, EC 1.1.5.4). Catalysed by malate dehydrogenase (quinone): Tola_1513.

## Pentose phosphate pathway, non-oxidative phase, fructose-6P => ribose-5P (module M00007, complete in this genome)
1. D-Fructose 6-phosphate + D-Glyceraldehyde 3-phosphate <=> D-Erythrose 4-phosphate + D-Xylulose 5-phosphate (R01067, EC 2.2.1.1). Catalysed by transketolase: Tola_1832, Tola_1833, Tola_3071.
2. D-Erythrose 4-phosphate + D-Fructose 6-phosphate <=> Sedoheptulose 7-phosphate + D-Glyceraldehyde 3-phosphate. Sedoheptulose 7-phosphate + D-Glyceraldehyde 3-phosphate <=> D-Erythrose 4-phosphate + D-Fructose 6-phosphate (R08575, EC 2.2.1.2). Catalysed by transaldolase: Tola_3157.
3. Sedoheptulose 7-phosphate + D-Glyceraldehyde 3-phosphate <=> D-Ribose 5-phosphate + D-Xylulose 5-phosphate (R01641, EC 2.2.1.1). Catalysed by transketolase: Tola_1832, Tola_1833, Tola_3071.
4. D-Xylulose 5-phosphate <=> D-Ribulose 5-phosphate. Reaction R01529. No gene is listed for this step.
5. D-Ribulose 5-phosphate <=> D-Ribose 5-phosphate. D-Ribose 5-phosphate <=> D-Ribulose 5-phosphate (R01056, EC 5.3.1.6). Catalysed by ribose 5-phosphate isomerase A: Tola_2033; ribose 5-phosphate isomerase B: Tola_1979.

## Serine biosynthesis, glycerate-3P => serine (module M00020, complete in this genome)
1. 3-Phospho-D-glycerate => 3-Phosphonooxypyruvate. 3-Phospho-D-glycerate + NAD+ <=> 3-Phosphonooxypyruvate + NADH + H+ (R01513, EC 1.1.1.95). Catalysed by D-3-phosphoglycerate dehydrogenase / 2-oxoglutarate reductase: Tola_1366.
2. 3-Phosphonooxypyruvate => O-Phospho-L-serine. O-Phospho-L-serine + 2-Oxoglutarate <=> 3-Phosphonooxypyruvate + L-Glutamate (R04173, EC 2.6.1.52). Catalysed by phosphoserine aminotransferase: Tola_1364.
3. O-Phospho-L-serine => L-Serine. O-Phospho-L-serine + H2O <=> L-Serine + Orthophosphate (R00582, EC 3.1.3.3). Catalysed by phosphoserine phosphatase: Tola_2596.

## Pyruvate oxidation, pyruvate => acetyl-CoA (module M00307, complete in this genome)
1. Pyruvate + Thiamin diphosphate => 2-(alpha-Hydroxyethyl)thiamine diphosphate. Pyruvate + Thiamin diphosphate <=> 2-(alpha-Hydroxyethyl)thiamine diphosphate + CO2 (R00014, EC 1.2.4.1). Catalysed by pyruvate dehydrogenase E1 component: Tola_2576.
2. 2-(alpha-Hydroxyethyl)thiamine diphosphate + Enzyme N6-(lipoyl)lysine <=> [Dihydrolipoyllysine-residue acetyltransferase] S-acetyldihydrolipoyllysine + Thiamin diphosphate (R03270, EC 1.2.4.1). Catalysed by pyruvate dehydrogenase E1 component: Tola_2576.
3. [Dihydrolipoyllysine-residue acetyltransferase] S-acetyldihydrolipoyllysine => Acetyl-CoA + Enzyme N6-(dihydrolipoyl)lysine. Acetyl-CoA + Enzyme N6-(dihydrolipoyl)lysine <=> CoA + [Dihydrolipoyllysine-residue acetyltransferase] S-acetyldihydrolipoyllysine (R02569, EC 2.3.1.12). Catalysed by pyruvate dehydrogenase E2 component (dihydrolipoyllysine-residue acetyltransferase): Tola_2575.
- Alternative to steps 1-3: Pyruvate => Acetyl-CoA. Pyruvate + CoA + NAD+ <=> Acetyl-CoA + CO2 + NADH + H+ (R00209, EC 1.2.1.104). Catalysed by pyruvate dehydrogenase E1 component: Tola_2576; dihydrolipoyl dehydrogenase: Tola_1209, Tola_2574; pyruvate dehydrogenase E2 component (dihydrolipoyllysine-residue acetyltransferase): Tola_2575. Alternatively: 2 Reduced ferredoxin + Acetyl-CoA + CO2 + 2 H+ <=> 2 Oxidized ferredoxin + Pyruvate + CoA (R01196, EC 1.2.7.1). Catalysed by pyruvate-ferredoxin/flavodoxin oxidoreductase: Tola_1996. Alternatively: Pyruvate + CoA + Oxidized flavodoxin <=> Acetyl-CoA + CO2 + Reduced flavodoxin (R10866, EC 1.2.8.1). Catalysed by pyruvate-ferredoxin/flavodoxin oxidoreductase: Tola_1996.
4. Enzyme N6-(dihydrolipoyl)lysine => Enzyme N6-(lipoyl)lysine. Reaction R07618 (Tola_1209, Tola_2574), as in step 6 of module M00009.

## Cysteine biosynthesis, serine => cysteine (module M00021, complete in this genome)
1. L-Serine => O-Acetyl-L-serine. L-Serine + Acetyl-CoA <=> O-Acetyl-L-serine + CoA (R00586, EC 2.3.1.30). Catalysed by serine O-acetyltransferase: Tola_2761.
2. O-Acetyl-L-serine + Hydrogen sulfide => L-Cysteine. O-Acetyl-L-serine + Hydrogen sulfide <=> L-Cysteine + Acetate (R00897, EC 2.5.1.47). Catalysed by cysteine synthase: Tola_0627.

## Phosphate acetyltransferase-acetate kinase pathway, acetyl-CoA => acetate (module M00579, complete in this genome)
1. Acetyl-CoA <=> Acetyl phosphate. Acetyl-CoA + Orthophosphate <=> CoA + Acetyl phosphate (R00230, EC 2.3.1.8). Catalysed by phosphate acetyltransferase: Tola_2471; phosphate acetyltransferase: Tola_0877.
2. Acetyl phosphate <=> Acetate. ATP + Acetate <=> ADP + Acetyl phosphate (R00315, EC 2.7.2.1). Catalysed by acetate kinase: Tola_0878, Tola_1368, Tola_1896, Tola_2473.

## Reductive citrate cycle (Arnon-Buchanan cycle) (module M00173, partly present)
1. Acetyl-CoA <=> Pyruvate. Reaction R01196 (Tola_1996), as in the alternative to steps 1-3 of module M00307. Alternatively: Reaction R10866 (Tola_1996), as in the alternative to steps 1-3 of module M00307.
2. Pyruvate => Phosphoenolpyruvate. Reaction R00199 or R00206. No gene is listed for this step.
3. Phosphoenolpyruvate => Oxaloacetate. Orthophosphate + Oxaloacetate <=> H2O + Phosphoenolpyruvate + CO2 (R00345, EC 4.1.1.31). Catalysed by phosphoenolpyruvate carboxylase: Tola_0092.
- Alternative to steps 2-3: Pyruvate => Oxaloacetate. ATP + Pyruvate + HCO3- <=> ADP + Orthophosphate + Oxaloacetate (R00344, EC 6.4.1.1). Catalysed by pyruvate carboxylase subunit A: Tola_1847; pyruvate carboxylase subunit B: Tola_1848.
4. Oxaloacetate <=> (S)-Malate. Reaction R00342 (Tola_2549), as in step 10 of module M00009.
5. (S)-Malate <=> Fumarate. Reaction R01082 (Tola_2552, Tola_1577), as in step 9 of module M00009.
6. Fumarate <=> Succinate. Reaction R02164 (Tola_2490, Tola_2491, Tola_2492, Tola_2493), as in step 8 of module M00009.
7. Succinate <=> Succinyl-CoA. Reaction R00405 (Tola_2226, Tola_2227), as in step 7 of module M00009.
8. Succinyl-CoA <=> 2-Oxoglutarate. Reaction R01197. No gene is listed for this step.
9. 2-Oxoglutarate <=> Isocitrate. Reaction R00267 (Tola_2323), as in step 3 of module M00009.
10. Isocitrate => cis-Aconitate. Reaction R01900 (Tola_2562), as in step 2 of module M00009.
11. cis-Aconitate => Citrate. Reaction R01325 (Tola_2562), as in step 2 of module M00009.
12. Citrate => (3S)-Citryl-CoA. Reaction R01322. No gene is listed for this step.
13. (3S)-Citryl-CoA => Oxaloacetate + Acetyl-CoA. Reaction R00354. No gene is listed for this step.

## Semi-phosphorylative Entner-Doudoroff pathway, gluconate => glycerate-3P (module M00308, partly present)
1. D-Gluconic acid => 2-Dehydro-3-deoxy-D-gluconate. Reaction R01538. No gene is listed for this step.
2. 2-Dehydro-3-deoxy-D-gluconate => 2-Dehydro-3-deoxy-6-phospho-D-gluconate. ATP + 2-Dehydro-3-deoxy-D-gluconate <=> ADP + 2-Dehydro-3-deoxy-6-phospho-D-gluconate (R01541, EC 2.7.1.45). Catalysed by 2-dehydro-3-deoxygluconokinase: Tola_3046.
3. 2-Dehydro-3-deoxy-6-phospho-D-gluconate <=> D-Glyceraldehyde 3-phosphate + Pyruvate (R05605, EC 4.1.2.14). Catalysed by 2-dehydro-3-deoxyphosphogluconate aldolase / (4S)-4-hydroxy-2-oxoglutarate aldolase: Tola_0229, Tola_0776, Tola_1796, Tola_3047.
4. D-Glyceraldehyde 3-phosphate <=> 3-Phospho-D-glyceroyl phosphate. Reaction R01061 (Tola_2698), as in step 6 of module M00001.
5. 3-Phospho-D-glyceroyl phosphate <=> 3-Phospho-D-glycerate. Reaction R01512 (Tola_1257), as in step 7 of module M00001.

## Further reactions
- Acetyl-CoA => Malonyl-CoA. ATP + Acetyl-CoA + HCO3- <=> ADP + Orthophosphate + Malonyl-CoA (R00742, EC 6.4.1.2). Catalysed by acetyl-CoA carboxylase, biotin carboxylase subunit: Tola_2530; acetyl-CoA carboxylase carboxyl transferase subunit alpha: Tola_2095; acetyl-CoA carboxylase carboxyl transferase subunit beta: Tola_1568; acetyl-CoA carboxylase biotin carboxyl carrier protein: Tola_2529.
- Acetoacetyl-CoA <=> (R)-3-Hydroxybutanoyl-CoA. (R)-3-Hydroxybutanoyl-CoA + NADP+ <=> Acetoacetyl-CoA + NADPH + H+ (R01977, EC 1.1.1.36). Catalysed by acetoacetyl-CoA reductase: Tola_2469.
- D-Fructose 1,6-bisphosphate => D-Fructose 6-phosphate. D-Fructose 1,6-bisphosphate + H2O <=> D-Fructose 6-phosphate + Orthophosphate (R00762, EC 3.1.3.11). Catalysed by fructose-1,6-bisphosphatase II: Tola_0484; fructose-1,6-bisphosphatase I: Tola_1890.
- Glycine => L-Serine. 5,10-Methylenetetrahydrofolate + Glycine + H2O <=> Tetrahydrofolate + L-Serine (R00945, EC 2.1.2.1). Catalysed by glycine hydroxymethyltransferase: Tola_2527.
- Glycine => Ammonia. Glycine + Tetrahydrofolate + NAD+ <=> 5,10-Methylenetetrahydrofolate + Ammonia + CO2 + NADH + H+ (R01221, EC 1.4.1.27). Catalysed by dihydrolipoyl dehydrogenase: Tola_1209, Tola_2574.
- D-Glucono-1,5-lactone 6-phosphate => 6-Phospho-D-gluconate. D-Glucono-1,5-lactone 6-phosphate + H2O <=> 6-Phospho-D-gluconate (R02035, EC 3.1.1.31). Catalysed by 6-phosphogluconolactonase: Tola_1651.
- (S)-Malate <=> Pyruvate. (S)-Malate + NAD+ <=> Pyruvate + CO2 + NADH + H+ (R00214, EC 1.1.1.38). Catalysed by malate dehydrogenase (oxaloacetate-decarboxylating): Tola_0213.
- 10-Formyltetrahydrofolate => 5,10-Methenyltetrahydrofolate. 5,10-Methenyltetrahydrofolate + H2O <=> 10-Formyltetrahydrofolate + H+ (R01655, EC 3.5.4.9). Catalysed by methylenetetrahydrofolate dehydrogenase (NADP+) / methenyltetrahydrofolate cyclohydrolase: Tola_1915.
- 5,10-Methenyltetrahydrofolate => 5,10-Methylenetetrahydrofolate. 5,10-Methylenetetrahydrofolate + NADP+ <=> 5,10-Methenyltetrahydrofolate + NADPH (R01220, EC 1.5.1.5). Catalysed by methylenetetrahydrofolate dehydrogenase (NADP+) / methenyltetrahydrofolate cyclohydrolase: Tola_1915.
- 5,10-Methylenetetrahydrofolate => 5-Methyltetrahydrofolate. 5-Methyltetrahydrofolate + NAD+ <=> 5,10-Methylenetetrahydrofolate + NADH + H+ (R07168, EC 1.5.1.54). Catalysed by methylenetetrahydrofolate reductase (NADH): Tola_0061.
- Oxaloacetate => Phosphoenolpyruvate. ATP + Oxaloacetate <=> ADP + Phosphoenolpyruvate + CO2 (R00341, EC 4.1.1.49). Catalysed by phosphoenolpyruvate carboxykinase (ATP): Tola_0416, Tola_0419.
- (S)-Malate <=> Pyruvate + CO2. (S)-Malate + NADP+ <=> Pyruvate + CO2 + NADPH + H+ (R00216, EC 1.1.1.40). Catalysed by malate dehydrogenase (oxaloacetate-decarboxylating)(NADP+): Tola_0482.
- Dihydrolipoylprotein => Lipoylprotein. Dihydrolipoylprotein + NAD+ <=> Lipoylprotein + NADH + H+ (R03815, EC 1.8.1.4). Catalysed by dihydrolipoyl dehydrogenase: Tola_1209, Tola_2574.
- D-Ribose 5-phosphate <=> 5-Phospho-alpha-D-ribose 1-diphosphate. ATP + D-Ribose 5-phosphate <=> AMP + 5-Phospho-alpha-D-ribose 1-diphosphate (R01049, EC 2.7.6.1). Catalysed by ribose-phosphate pyrophosphokinase: Tola_0818, Tola_2479.
- (Z)-But-2-ene-1,2,3-tricarboxylate <=> (2S,3R)-3-Hydroxybutane-1,2,3-tricarboxylate. (2S,3R)-3-Hydroxybutane-1,2,3-tricarboxylate <=> (Z)-But-2-ene-1,2,3-tricarboxylate + H2O (R04425, EC 4.2.1.99). Catalysed by aconitate hydratase 2 / 2-methylisocitrate dehydratase: Tola_2562.
- Crotonoyl-CoA => Butanoyl-CoA. Butanoyl-CoA + NAD+ <=> Crotonoyl-CoA + NADH + H+ (R01171, EC 1.3.1.44). Catalysed by enoyl-[acyl-carrier protein] reductase / trans-2-enoyl-CoA reductase (NAD+): Tola_2687.
- 2-Oxoglutarate => Succinyl-CoA. 2-Oxoglutarate + CoA + NAD+ <=> Succinyl-CoA + CO2 + NADH + H+ (R08549, EC 1.2.1.105). Catalysed by 2-oxoglutarate dehydrogenase E1 component: Tola_2229; dihydrolipoyl dehydrogenase: Tola_1209, Tola_2574; 2-oxoglutarate dehydrogenase E2 component (dihydrolipoamide succinyltransferase): Tola_2228.
- alpha-D-Glucose 6-phosphate <=> beta-D-Fructose 6-phosphate (R02740, EC 5.3.1.9). Catalysed by glucose-6-phosphate isomerase: Tola_0281.
- L-Serine => Ammonia + Pyruvate. L-Serine <=> Pyruvate + Ammonia (R00220, EC 4.3.1.17, 4.3.1.19). Catalysed by L-serine dehydratase: Tola_0442; threonine dehydratase: Tola_3094; L-serine/L-threonine ammonia-lyase: Tola_1497.
- Ammonia => Carbamoyl phosphate. ATP + Ammonia + HCO3- <=> ADP + Carbamoyl phosphate + H2O (R00150, EC 2.7.2.2). Catalysed by carbamate kinase: Tola_2457.
- D-Gluconic acid => 6-Phospho-D-gluconate. ATP + D-Gluconic acid <=> ADP + 6-Phospho-D-gluconate (R01737, EC 2.7.1.12). Catalysed by gluconokinase: Tola_0227, Tola_0778.
- Formaldehyde => Formate. S-Formylglutathione + H2O <=> Formate + Glutathione (R00527, EC 3.1.2.12). Catalysed by S-formylglutathione hydrolase: Tola_2875.
- Formaldehyde => Formate. S-(Hydroxymethyl)glutathione + NAD+ <=> S-Formylglutathione + NADH + H+ (R06983, EC 1.1.1.284). Catalysed by S-(hydroxymethyl)glutathione dehydrogenase / alcohol dehydrogenase: Tola_2876.

## Modules complete in this genome
- Serine biosynthesis, glycerate-3P => serine (M00020)
- Cysteine biosynthesis, serine => cysteine (M00021)
- Citrate cycle, first carbon oxidation, oxaloacetate => 2-oxoglutarate (M00010)
- Citrate cycle, second carbon oxidation, 2-oxoglutarate => oxaloacetate (M00011)
- Glycolysis, core module involving three-carbon compounds (M00002)
- PRPP biosynthesis, ribose-5P => PRPP (M00005)
- Glycolysis (Embden-Meyerhof pathway), glucose => pyruvate (M00001)
- Pentose phosphate pathway, non-oxidative phase, fructose-6P => ribose-5P (M00007)
- Citrate cycle (TCA cycle, Krebs cycle) (M00009)
- Phosphate acetyltransferase-acetate kinase pathway, acetyl-CoA => acetate (M00579)
- CAM (Crassulacean acid metabolism), dark (M00168)
- Pyruvate oxidation, pyruvate => acetyl-CoA (M00307)
